A KEGG organism pathway
Organism: Pseudoxanthomonas sp. JC1303
Derived from the reference map by orthology, which does not show that the pathway is active here.
Only part of this genome's gene assignments is listed here.

Reactions:
- L-Methionine => S-Adenosyl-L-methionine. Orthophosphate + Diphosphate + S-Adenosyl-L-methionine <=> ATP + L-Methionine + H2O (R00177, EC 2.5.1.6). Catalysed by S-adenosylmethionine synthetase: metK (ACORQU_13185).
- Tetrahydrofolate <=> 5,10-Methylenetetrahydrofolate. [Protein]-S8-aminomethyldihydrolipoyllysine + Tetrahydrofolate <=> Dihydrolipoylprotein + 5,10-Methylenetetrahydrofolate + Ammonia (R04125, EC 2.1.2.10). Catalysed by glycine cleavage system T protein (aminomethyltransferase): gcvT (ACORQU_13265).
- 5,10-Methenyltetrahydrofolate => Folinic acid. Folinic acid <=> 5,10-Methenyltetrahydrofolate + H2O (R02300, EC 2.1.2.10). Catalysed by glycine cleavage system T protein (aminomethyltransferase): gcvT.
- 10-Formyltetrahydrofolate => Tetrahydrofolate. 10-Formyltetrahydrofolate + H2O <=> Formate + Tetrahydrofolate (R00944, EC 3.5.1.10). Catalysed by formyltetrahydrofolate deformylase: purU (ACORQU_08005).

Other genes on the map:
- lpdA (ACORQU_04465): dihydrolipoyl dehydrogenase [K00382; EC 1.8.1.4]
- lpdA (ACORQU_16800): dihydrolipoyl dehydrogenase [K00382; EC 1.8.1.4]

Name of this pathway: One carbon pool by folate - Pseudoxanthomonas sp. JC1303
KEGG pathway psjc00670
Class: Metabolism > Metabolism of cofactors and vitamins
